Metabolic pathways - Acidilutibacter cellobiosedens (part 2 of 5)
KEGG pathway spoa01100
Organism: Acidilutibacter cellobiosedens (Prokaryotes > Bacteria > other Bacillota > Acidilutibacter)
The steps and any description are KEGG's general ones. This genome's genes are matched to them by orthology.

[Cobalamin biosynthesis, anaerobic, uroporphyrinogen III => sirohydrochlorin => cobyrinate a,c-diamide (module M00924, partly present)]
7) Cobalt-precorrin 5A <=> Cobalt-precorrin 5B. Cobalt-precorrin 5A + H2O <=> Cobalt-precorrin 5B + Acetaldehyde (R07772, EC 3.7.1.12). Catalysed by cobalt-precorrin 5A hydrolase: cbiG (EQM13_01815).
8) Cobalt-precorrin 5B <=> Cobalt-precorrin 6. Cobalt-precorrin 5B + S-Adenosyl-L-methionine <=> Cobalt-precorrin 6 + S-Adenosyl-L-homocysteine (R07773, EC 2.1.1.195). Catalysed by cobalt-precorrin-5B (C1)-methyltransferase: cbiD (EQM13_01790).
9) Cobalt-precorrin 6 <=> Cobalt-dihydro-precorrin 6. Cobalt-precorrin 6 + NADH + H+ <=> Cobalt-dihydro-precorrin 6 + NAD+ (R05812, EC 1.3.1.106). Catalysed by precorrin-6A/cobalt-precorrin-6A reductase: EQM13_01825.
10) Cobalt-dihydro-precorrin 6 <=> Cobalt-precorrin 7. Cobalt-dihydro-precorrin 6 + S-Adenosyl-L-methionine <=> Cobalt-precorrin 7 + S-Adenosyl-L-homocysteine + CO2 (R07774, EC 2.1.1.196). Catalysed by cobalt-precorrin-6B (C15)-methyltransferase: cbiT (EQM13_01800).
11) Cobalt-precorrin 7 <=> Cobalt-precorrin 8. Cobalt-precorrin 7 + S-Adenosyl-L-methionine <=> Cobalt-precorrin 8 + S-Adenosyl-L-homocysteine (R07775, EC 2.1.1.289). Catalysed by cobalt-precorrin-7 (C5)-methyltransferase: cbiE (EQM13_01795).
12) Cobalt-precorrin 8 <=> Cobyrinate (R05814, EC 5.4.99.60). Catalysed by precorrin-8X/cobalt-precorrin-8 methylmutase: cbiC (EQM13_01785).
13) Cobyrinate <=> Cob(II)yrinate a,c diamide. Cobyrinate + 2 L-Glutamine + 2 ATP + 2 H2O <=> Cob(II)yrinate a,c diamide + 2 L-Glutamate + 2 ADP + 2 Orthophosphate (R05815, EC 6.3.5.11). Catalysed by cobyrinic acid a,c-diamide synthase: EQM13_01775.

[De novo purine biosynthesis, PRPP + glutamine => IMP (module M00048, partly present)]
1) 5-Phospho-alpha-D-ribose 1-diphosphate + L-Glutamine <=> 5-Phosphoribosylamine. 5-Phosphoribosylamine + Diphosphate + L-Glutamate <=> L-Glutamine + 5-Phospho-alpha-D-ribose 1-diphosphate + H2O (R01072, EC 2.4.2.14). Catalysed by amidophosphoribosyltransferase: EQM13_02410.
2) 5-Phosphoribosylamine <=> 5'-Phosphoribosylglycinamide. ATP + 5-Phosphoribosylamine + Glycine <=> ADP + Orthophosphate + 5'-Phosphoribosylglycinamide (R04144, EC 6.3.4.13). Catalysed by phosphoribosylamine---glycine ligase: purD (EQM13_02390).
3) 5'-Phosphoribosylglycinamide <=> 5'-Phosphoribosyl-N-formylglycinamide. 10-Formyltetrahydrofolate + 5'-Phosphoribosylglycinamide <=> Tetrahydrofolate + 5'-Phosphoribosyl-N-formylglycinamide (R04325, EC 2.1.2.2). Catalysed by phosphoribosylglycinamide formyltransferase 1: EQM13_02400.
4) 5'-Phosphoribosyl-N-formylglycinamide <=> 2-(Formamido)-N1-(5'-phosphoribosyl)acetamidine. ATP + 5'-Phosphoribosyl-N-formylglycinamide + L-Glutamine + H2O <=> ADP + Orthophosphate + 2-(Formamido)-N1-(5'-phosphoribosyl)acetamidine + L-Glutamate (R04463, EC 6.3.5.3). Catalysed by phosphoribosylformylglycinamidine synthase: EQM13_02425.
5) 2-(Formamido)-N1-(5'-phosphoribosyl)acetamidine <=> Aminoimidazole ribotide. ATP + 2-(Formamido)-N1-(5'-phosphoribosyl)acetamidine <=> ADP + Orthophosphate + Aminoimidazole ribotide (R04208, EC 6.3.3.1). Catalysed by phosphoribosylformylglycinamidine cyclo-ligase: EQM13_02405.
6) Aminoimidazole ribotide <=> 5-Carboxyamino-1-(5-phospho-D-ribosyl)imidazole. Reaction R07404. No gene is listed for this step.
7) 5-Carboxyamino-1-(5-phospho-D-ribosyl)imidazole <=> 1-(5-Phospho-D-ribosyl)-5-amino-4-imidazolecarboxylate (R07405, EC 5.4.99.18). Catalysed by 5-(carboxyamino)imidazole ribonucleotide mutase: purE (EQM13_02420).
8) 1-(5-Phospho-D-ribosyl)-5-amino-4-imidazolecarboxylate <=> 1-(5'-Phosphoribosyl)-5-amino-4-(N-succinocarboxamide)-imidazole. ATP + 1-(5-Phospho-D-ribosyl)-5-amino-4-imidazolecarboxylate + L-Aspartate <=> ADP + Orthophosphate + 1-(5'-Phosphoribosyl)-5-amino-4-(N-succinocarboxamide)-imidazole (R04591, EC 6.3.2.6). Catalysed by phosphoribosylaminoimidazole-succinocarboxamide synthase: EQM13_02415.
9) 1-(5'-Phosphoribosyl)-5-amino-4-(N-succinocarboxamide)-imidazole <=> 1-(5'-Phosphoribosyl)-5-amino-4-imidazolecarboxamide. 1-(5'-Phosphoribosyl)-5-amino-4-(N-succinocarboxamide)-imidazole <=> Fumarate + 1-(5'-Phosphoribosyl)-5-amino-4-imidazolecarboxamide (R04559, EC 4.3.2.2). Catalysed by adenylosuccinate lyase: EQM13_05695.
10) 1-(5'-Phosphoribosyl)-5-amino-4-imidazolecarboxamide <=> 1-(5'-Phosphoribosyl)-5-formamido-4-imidazolecarboxamide. 10-Formyltetrahydrofolate + 1-(5'-Phosphoribosyl)-5-amino-4-imidazolecarboxamide <=> Tetrahydrofolate + 1-(5'-Phosphoribosyl)-5-formamido-4-imidazolecarboxamide (R04560, EC 2.1.2.3). Catalysed by phosphoribosylaminoimidazolecarboxamide formyltransferase / IMP cyclohydrolase: purH (EQM13_02395).
11) 1-(5'-Phosphoribosyl)-5-formamido-4-imidazolecarboxamide <=> IMP. IMP + H2O <=> 1-(5'-Phosphoribosyl)-5-formamido-4-imidazolecarboxamide (R01127, EC 3.5.4.10). Catalysed by phosphoribosylaminoimidazolecarboxamide formyltransferase / IMP cyclohydrolase: purH.

[Pentose phosphate pathway (Pentose phosphate cycle) (module M00004, partly present)]
1) beta-D-Glucose 6-phosphate <=> D-Glucono-1,5-lactone 6-phosphate. Reaction R02736 or R10907. No gene is listed for this step.
2) D-Glucono-1,5-lactone 6-phosphate <=> 6-Phospho-D-gluconate. Reaction R02035. No gene is listed for this step.
3) 6-Phospho-D-gluconate <=> D-Ribulose 5-phosphate. 6-Phospho-D-gluconate + NADP+ <=> D-Ribulose 5-phosphate + CO2 + NADPH + H+ (R01528, EC 1.1.1.44). Catalysed by 6-phosphogluconate dehydrogenase: gndA (EQM13_06670). Alternatively: 6-Phospho-D-gluconate + NAD+ <=> D-Ribulose 5-phosphate + CO2 + NADH + H+ (R10221, EC 1.1.1.343). Catalysed by 6-phosphogluconate dehydrogenase: gndA.
4) D-Ribulose 5-phosphate <=> D-Xylulose 5-phosphate. Reaction R01529 (EQM13_08180, EQM13_08915, EQM13_10065, EQM13_15240), as in step 4 of module M00007.
5) From the product of step 3: D-Ribulose 5-phosphate <=> D-Ribose 5-phosphate. Reaction R01056 (rpiB), as in step 5 of module M00007.
6) D-Ribose 5-phosphate + D-Xylulose 5-phosphate <=> Sedoheptulose 7-phosphate + D-Glyceraldehyde 3-phosphate. Reaction R01641 (EQM13_04580, EQM13_04585), as in step 3 of module M00007.
7) Sedoheptulose 7-phosphate + D-Glyceraldehyde 3-phosphate <=> D-Erythrose 4-phosphate + D-Fructose 6-phosphate. Reaction R08575 (fsa), as in step 2 of module M00007.
8) D-Erythrose 4-phosphate + D-Xylulose 5-phosphate <=> D-Fructose 6-phosphate + D-Glyceraldehyde 3-phosphate. Reaction R01067 (EQM13_04580, EQM13_04585), as in step 1 of module M00007.
9) D-Fructose 6-phosphate <=> alpha-D-Glucose 6-phosphate. alpha-D-Glucose 6-phosphate <=> D-Fructose 6-phosphate (R13199, EC 5.3.1.9). Catalysed by glucose-6-phosphate isomerase: EQM13_15000.
10) alpha-D-Glucose 6-phosphate <=> beta-D-Glucose 6-phosphate (R02739, EC 5.3.1.9). Catalysed by glucose-6-phosphate isomerase: EQM13_15000.

[Glycolysis (Embden-Meyerhof pathway), glucose => pyruvate (module M00001, partly present)]
1) alpha-D-Glucose <=> alpha-D-Glucose 6-phosphate. Reaction R01786 or R02189 or R09085. No gene is listed for this step.
2) alpha-D-Glucose 6-phosphate <=> D-Fructose 6-phosphate. Reaction R13199 (EQM13_15000), as in step 9 of module M00004.
3) D-Fructose 6-phosphate <=> D-Fructose 1,6-bisphosphate. ATP + D-Fructose 6-phosphate <=> ADP + D-Fructose 1,6-bisphosphate (R00756, EC 2.7.1.11). Catalysed by 6-phosphofructokinase 1: pfkA (EQM13_04740).
4) D-Fructose 1,6-bisphosphate <=> Glycerone phosphate + D-Glyceraldehyde 3-phosphate. Reaction R01068 (EQM13_02700, EQM13_03965, fba, EQM13_09920), as in step 7 of module M00003.
5) Glycerone phosphate <=> D-Glyceraldehyde 3-phosphate. Reaction R01015 (EQM13_04035, EQM13_12975, EQM13_14055), as in step 6 of module M00003.
6) D-Glyceraldehyde 3-phosphate <=> 3-Phospho-D-glyceroyl phosphate. Reaction R01061 (gap), as in step 5 of module M00003.
7) 3-Phospho-D-glyceroyl phosphate <=> 3-Phospho-D-glycerate. Reaction R01512 (pgk), as in step 4 of module M00003.
8) 3-Phospho-D-glycerate <=> 2-Phospho-D-glycerate. Reaction R01518 (EQM13_06865, EQM13_12970), as in step 3 of module M00003.
9) 2-Phospho-D-glycerate <=> Phosphoenolpyruvate. Reaction R00658 (EQM13_12965), as in step 2 of module M00003.
10) Phosphoenolpyruvate <=> Pyruvate. ATP + Pyruvate <=> ADP + Phosphoenolpyruvate (R00200, EC 2.7.1.40). Catalysed by pyruvate kinase: pyk (EQM13_04745).

[Citrate cycle (TCA cycle, Krebs cycle) (module M00009, partly present)]
1) Acetyl-CoA + Oxaloacetate <=> Citrate. Reaction R00351 (EQM13_05545), as in step 1 of module M00010.
2) Citrate <=> Isocitrate. Reaction R01325 (EQM13_05550), as in step 2 of module M00010. Then: Reaction R01900 (EQM13_05550), as in step 2 of module M00010. Alternatively: Reaction R01324 (EQM13_05550), as in step 2 of module M00010.
3) Isocitrate <=> 2-Oxoglutarate. Reaction R00709 (EQM13_05555), as in step 3 of module M00010.
4) 2-Oxoglutarate + Enzyme N6-(lipoyl)lysine => [Dihydrolipoyllysine-residue succinyltransferase] S-succinyldihydrolipoyllysine. Reaction R00621 then R03316 or R01700. No gene is listed for this step.
5) [Dihydrolipoyllysine-residue succinyltransferase] S-succinyldihydrolipoyllysine => Succinyl-CoA + Enzyme N6-(dihydrolipoyl)lysine. Reaction R02570. No gene is listed for this step.
6) Enzyme N6-(dihydrolipoyl)lysine <=> Enzyme N6-(lipoyl)lysine. Reaction R07618 (lpdA), as in step 4 of module M00307.
* Alternative to steps 4-5: 2-Oxoglutarate <=> Succinyl-CoA. 2 Reduced ferredoxin + Succinyl-CoA + CO2 + 2 H+ <=> 2 Oxidized ferredoxin + 2-Oxoglutarate + CoA (R01197, EC 1.2.7.11, 1.2.7.3). Catalysed by 2-oxoglutarate/2-oxoacid ferredoxin oxidoreductase subunit alpha: EQM13_09045, vorB; 2-oxoglutarate/2-oxoacid ferredoxin oxidoreductase subunit beta: EQM13_09040, EQM13_13925; 2-oxoglutarate ferredoxin oxidoreductase subunit delta: EQM13_09050, EQM13_13935; 2-oxoglutarate ferredoxin oxidoreductase subunit gamma: EQM13_09035, EQM13_13920.
7) Succinyl-CoA <=> Succinate. Succinyl-CoA + Acetate <=> Acetyl-CoA + Succinate (R10343, EC 2.8.3.18). Catalysed by succinyl-CoA:acetate CoA-transferase: EQM13_15040.
8) Succinate <=> Fumarate. Reaction R02164. No gene is listed for this step.
9) Fumarate <=> (S)-Malate. (S)-Malate <=> Fumarate + H2O (R01082, EC 4.2.1.2). Catalysed by fumarate hydratase subunit alpha: EQM13_03675; fumarate hydratase subunit beta: EQM13_03680.
10) (S)-Malate <=> Oxaloacetate. Reaction R00342 or R00361. No gene is listed for this step.

[Lysine biosynthesis, acetyl-DAP pathway, aspartate => lysine (module M00525, partly present)]
1) L-Aspartate <=> 4-Phospho-L-aspartate. ATP + L-Aspartate <=> ADP + 4-Phospho-L-aspartate (R00480, EC 2.7.2.4). Catalysed by aspartate kinase: dapG (EQM13_08720).
2) 4-Phospho-L-aspartate <=> L-Aspartate 4-semialdehyde. L-Aspartate 4-semialdehyde + Orthophosphate + NADP+ <=> 4-Phospho-L-aspartate + NADPH + H+ (R02291, EC 1.2.1.11). Catalysed by aspartate-semialdehyde dehydrogenase: asd (EQM13_06810).
3) L-Aspartate 4-semialdehyde <=> (2S,4S)-4-Hydroxy-2,3,4,5-tetrahydrodipicolinate. L-Aspartate 4-semialdehyde + Pyruvate <=> (2S,4S)-4-Hydroxy-2,3,4,5-tetrahydrodipicolinate + H2O (R10147, EC 4.3.3.7). Catalysed by 4-hydroxy-tetrahydrodipicolinate synthase: dapA (EQM13_04000), EQM13_06805, dapA (EQM13_14120).
4) (2S,4S)-4-Hydroxy-2,3,4,5-tetrahydrodipicolinate <=> 2,3,4,5-Tetrahydrodipicolinate. 2,3,4,5-Tetrahydrodipicolinate + NAD+ + H2O <=> (2S,4S)-4-Hydroxy-2,3,4,5-tetrahydrodipicolinate + NADH + H+ (R04198, EC 1.17.1.8). Catalysed by 4-hydroxy-tetrahydrodipicolinate reductase: EQM13_06800. Alternatively: 2,3,4,5-Tetrahydrodipicolinate + NADP+ + H2O <=> (2S,4S)-4-Hydroxy-2,3,4,5-tetrahydrodipicolinate + NADPH + H+ (R04199, EC 1.17.1.8). Catalysed by 4-hydroxy-tetrahydrodipicolinate reductase: EQM13_06800.
5) 2,3,4,5-Tetrahydrodipicolinate <=> N-Acetyl-L-2-amino-6-oxopimelate. 2,3,4,5-Tetrahydrodipicolinate + Acetyl-CoA + H2O <=> N-Acetyl-L-2-amino-6-oxopimelate + CoA (R04364, EC 2.3.1.89). Catalysed by tetrahydrodipicolinate N-acetyltransferase: dapD (EQM13_06795).
6) N-Acetyl-L-2-amino-6-oxopimelate <=> N6-Acetyl-LL-2,6-diaminoheptanedioate. Reaction R04467. No gene is listed for this step.
7) N6-Acetyl-LL-2,6-diaminoheptanedioate <=> LL-2,6-Diaminoheptanedioate. Reaction R02733. No gene is listed for this step.
8) LL-2,6-Diaminoheptanedioate <=> meso-2,6-Diaminoheptanedioate (R02735, EC 5.1.1.7). Catalysed by diaminopimelate epimerase: EQM13_14015.
9) meso-2,6-Diaminoheptanedioate <=> L-Lysine. meso-2,6-Diaminoheptanedioate <=> L-Lysine + CO2 (R00451, EC 4.1.1.20). Catalysed by diaminopimelate decarboxylase: lysA (EQM13_14065).

[Cobalamin biosynthesis, aerobic, uroporphyrinogen III => precorrin 2 => cobyrinate a,c-diamide (module M00925, partly present)]
1) Uroporphyrinogen III <=> Precorrin 2. Reaction R03194. No gene is listed for this step.
2) Precorrin 2 <=> Precorrin 3A. S-Adenosyl-L-methionine + Precorrin 2 <=> S-Adenosyl-L-homocysteine + Precorrin 3A + H+ (R03948, EC 2.1.1.130). Catalysed by precorrin-2/cobalt-factor-2 C20-methyltransferase: cobI.
3) Precorrin 3A <=> Precorrin 3B. Reaction R05217. No gene is listed for this step.
4) Precorrin 3B <=> Precorrin 4. S-Adenosyl-L-methionine + Precorrin 3B <=> S-Adenosyl-L-homocysteine + Precorrin 4 (R05180, EC 2.1.1.131). Catalysed by precorrin-3B C17-methyltransferase / cobalt-factor III methyltransferase: cobJ, EQM13_15080.
5) Precorrin 4 <=> Precorrin 5. S-Adenosyl-L-methionine + Precorrin 4 <=> S-Adenosyl-L-homocysteine + Precorrin 5 (R05181, EC 2.1.1.133). Catalysed by precorrin-4/cobalt-precorrin-4 C11-methyltransferase: cobM.
6) Precorrin 5 <=> Precorrin 6X. Reaction R05219. No gene is listed for this step.
7) Precorrin 6X <=> Precorrin 6Y. Precorrin 6Y + NADP+ <=> Precorrin 6X + NADPH + H+ (R05150, EC 1.3.1.54). Catalysed by precorrin-6A/cobalt-precorrin-6A reductase: EQM13_01825.
8) Precorrin 6Y <=> Precorrin 8X. Reaction R05149. No gene is listed for this step.
9) Precorrin 8X <=> Hydrogenobyrinate (R05177, EC 5.4.99.61). Catalysed by precorrin-8X/cobalt-precorrin-8 methylmutase: cbiC.
10) Hydrogenobyrinate <=> Hydrogenobyrinate a,c diamide. Hydrogenobyrinate + 2 L-Glutamine + 2 ATP + 2 H2O <=> Hydrogenobyrinate a,c diamide + 2 Orthophosphate + 2 L-Glutamate + 2 ADP (R05224, EC 6.3.5.9). Catalysed by cobyrinic acid a,c-diamide synthase: EQM13_01775.
11) Hydrogenobyrinate a,c diamide <=> Cob(II)yrinate a,c diamide. Hydrogenobyrinate a,c diamide + Cobalt ion + ATP + H2O <=> Cob(II)yrinate a,c diamide + Orthophosphate + ADP + H+ (R05227, EC 6.6.1.2). Catalysed by cobaltochelatase CobN: bchH (EQM13_05190).

[C5 isoprenoid biosynthesis, non-mevalonate pathway (module M00096, partly present)]
1) D-Glyceraldehyde 3-phosphate + Pyruvate <=> 1-Deoxy-D-xylulose 5-phosphate. Reaction R05636. No gene is listed for this step.
2) 1-Deoxy-D-xylulose 5-phosphate <=> 2-C-Methyl-D-erythritol 4-phosphate. Reaction R05688. No gene is listed for this step.
3) 2-C-Methyl-D-erythritol 4-phosphate <=> 4-(Cytidine 5'-diphospho)-2-C-methyl-D-erythritol. 2-C-Methyl-D-erythritol 4-phosphate + CTP <=> 4-(Cytidine 5'-diphospho)-2-C-methyl-D-erythritol + Diphosphate (R05633, EC 2.7.7.60). Catalysed by 2-C-methyl-D-erythritol 4-phosphate cytidylyltransferase: ispD (EQM13_14545).
4) 4-(Cytidine 5'-diphospho)-2-C-methyl-D-erythritol <=> 2-Phospho-4-(cytidine 5'-diphospho)-2-C-methyl-D-erythritol. 4-(Cytidine 5'-diphospho)-2-C-methyl-D-erythritol + ATP <=> 2-Phospho-4-(cytidine 5'-diphospho)-2-C-methyl-D-erythritol + ADP (R05634, EC 2.7.1.148). Catalysed by 4-diphosphocytidyl-2-C-methyl-D-erythritol kinase: EQM13_02740.
5) 2-Phospho-4-(cytidine 5'-diphospho)-2-C-methyl-D-erythritol <=> 2-C-Methyl-D-erythritol 2,4-cyclodiphosphate. 2-Phospho-4-(cytidine 5'-diphospho)-2-C-methyl-D-erythritol <=> 2-C-Methyl-D-erythritol 2,4-cyclodiphosphate + CMP (R05637, EC 4.6.1.12). Catalysed by 2-C-methyl-D-erythritol 2,4-cyclodiphosphate synthase: EQM13_14540.
6) 2-C-Methyl-D-erythritol 2,4-cyclodiphosphate <=> 1-Hydroxy-2-methyl-2-butenyl 4-diphosphate. 2-C-Methyl-D-erythritol 2,4-cyclodiphosphate + 2 Reduced ferredoxin <=> 1-Hydroxy-2-methyl-2-butenyl 4-diphosphate + H2O + 2 Oxidized ferredoxin (R08689, EC 1.17.7.1). Catalysed by (E)-4-hydroxy-3-methylbut-2-enyl-diphosphate synthase: EQM13_08640. Alternatively: 1-Hydroxy-2-methyl-2-butenyl 4-diphosphate + H2O + Oxidized flavodoxin <=> 2-C-Methyl-D-erythritol 2,4-cyclodiphosphate + Reduced flavodoxin (R10859, EC 1.17.7.3). Catalysed by (E)-4-hydroxy-3-methylbut-2-enyl-diphosphate synthase: EQM13_08640.
7) 1-Hydroxy-2-methyl-2-butenyl 4-diphosphate <=> Isopentenyl diphosphate. Reaction R05884. No gene is listed for this step.
8) Isopentenyl diphosphate <=> Dimethylallyl diphosphate (R01123, EC 5.3.3.2). Catalysed by isopentenyl-diphosphate Delta-isomerase: EQM13_16895.

[Pimeloyl-ACP biosynthesis, BioC-BioH pathway, malonyl-ACP => pimeloyl-ACP (module M00572, partly present)]
1) Malonyl-[acyl-carrier protein] <=> Malonyl-[acp] methyl ester. Reaction R09543. No gene is listed for this step.
2) Malonyl-[acp] methyl ester <=> 3-Ketoglutaryl-[acp] methyl ester. Malonyl-[acp] methyl ester + Malonyl-[acyl-carrier protein] <=> 3-Ketoglutaryl-[acp] methyl ester + CO2 + Acyl-carrier protein (R10115, EC 2.3.1.179). Catalysed by 3-oxoacyl-[acyl-carrier-protein] synthase II: fabF.
3) 3-Ketoglutaryl-[acp] methyl ester <=> 3-Hydroxyglutaryl-[acp] methyl ester. 3-Ketoglutaryl-[acp] methyl ester + NADPH + H+ <=> 3-Hydroxyglutaryl-[acp] methyl ester + NADP+ (R10116, EC 1.1.1.100). Catalysed by 3-oxoacyl-[acyl-carrier protein] reductase: EQM13_02460, fabG, EQM13_17665.
4) 3-Hydroxyglutaryl-[acp] methyl ester <=> Enoylglutaryl-[acp] methyl ester. 3-Hydroxyglutaryl-[acp] methyl ester <=> Enoylglutaryl-[acp] methyl ester + H2O (R10117, EC 4.2.1.59). Catalysed by 3-hydroxyacyl-[acyl-carrier-protein] dehydratase: fabZ.
5) Enoylglutaryl-[acp] methyl ester <=> Glutaryl-[acp] methyl ester. Reaction R10118. No gene is listed for this step.
6) Glutaryl-[acp] methyl ester <=> 3-Ketopimeloyl-[acp] methyl ester. Glutaryl-[acp] methyl ester + Malonyl-[acyl-carrier protein] <=> 3-Ketopimeloyl-[acp] methyl ester + CO2 + Acyl-carrier protein (R10119, EC 2.3.1.179). Catalysed by 3-oxoacyl-[acyl-carrier-protein] synthase II: fabF.
7) 3-Ketopimeloyl-[acp] methyl ester <=> 3-Hydroxypimeloyl-[acp] methyl ester. 3-Ketopimeloyl-[acp] methyl ester + NADPH + H+ <=> 3-Hydroxypimeloyl-[acp] methyl ester + NADP+ (R10120, EC 1.1.1.100). Catalysed by 3-oxoacyl-[acyl-carrier protein] reductase: EQM13_02460, fabG, EQM13_17665.
8) 3-Hydroxypimeloyl-[acp] methyl ester <=> Enoylpimeloyl-[acp] methyl ester. 3-Hydroxypimeloyl-[acp] methyl ester <=> Enoylpimeloyl-[acp] methyl ester + H2O (R10121, EC 4.2.1.59). Catalysed by 3-hydroxyacyl-[acyl-carrier-protein] dehydratase: fabZ.
9) Enoylpimeloyl-[acp] methyl ester <=> Pimeloyl-[acyl-carrier protein] methyl ester. Reaction R10122. No gene is listed for this step.
10) Pimeloyl-[acyl-carrier protein] methyl ester <=> Pimeloyl-[acyl-carrier protein]. Reaction R09725. No gene is listed for this step.

[Thiamine biosynthesis, prokaryotes, AIR (+ DXP/tyrosine) => TMP/TPP (module M00127, partly present)]
1) Sulfur-carrier protein <=> Adenylyl-[sulfur-carrier protein]. Reaction R07459. No gene is listed for this step.
2) Adenylyl-[sulfur-carrier protein] <=> Thiocarboxy-[sulfur-carrier protein]. [Enzyme]-S-sulfanylcysteine + Adenylyl-[sulfur-carrier protein] + Reduced acceptor <=> AMP + Thiocarboxy-[sulfur-carrier protein] + [Enzyme]-cysteine + Acceptor (R07461, EC 2.8.1.4). Catalysed by tRNA uracil 4-sulfurtransferase: thiI (EQM13_12105).
3) New starting compound: L-Tyrosine <=> Iminoglycine. L-Tyrosine + S-Adenosyl-L-methionine + Reduced acceptor <=> Iminoglycine + 4-Cresol + 5'-Deoxyadenosine + L-Methionine + Acceptor (R10246, EC 4.1.99.19). Catalysed by 2-iminoacetate synthase: hydG (EQM13_16755).
4) 1-Deoxy-D-xylulose 5-phosphate + Iminoglycine + Thiocarboxy-[sulfur-carrier protein] <=> 2-[(2R,5Z)-2-Carboxy-4-methylthiazol-5(2H)-ylidene]ethyl phosphate. Reaction R10247. No gene is listed for this step.
5) 2-[(2R,5Z)-2-Carboxy-4-methylthiazol-5(2H)-ylidene]ethyl phosphate <=> 2-(2-Carboxy-4-methylthiazol-5-yl)ethyl phosphate. Reaction R09977. No gene is listed for this step.
6) New starting compound: Aminoimidazole ribotide <=> 4-Amino-2-methyl-5-(phosphooxymethyl)pyrimidine. Aminoimidazole ribotide + S-Adenosyl-L-methionine <=> 4-Amino-2-methyl-5-(phosphooxymethyl)pyrimidine + 5'-Deoxyadenosine + L-Methionine + Formate + CO (R03472, EC 4.1.99.17). Catalysed by phosphomethylpyrimidine synthase: thiC (EQM13_04245).
7) 4-Amino-2-methyl-5-(phosphooxymethyl)pyrimidine <=> 4-Amino-5-hydroxymethyl-2-methylpyrimidine diphosphate. Reaction R04509 (thiD), as in step 3 of module M00899.
8) 4-Amino-5-hydroxymethyl-2-methylpyrimidine diphosphate + 2-(2-Carboxy-4-methylthiazol-5-yl)ethyl phosphate <=> Thiamin monophosphate. 4-Amino-5-hydroxymethyl-2-methylpyrimidine diphosphate + 2-(2-Carboxy-4-methylthiazol-5-yl)ethyl phosphate <=> Thiamin monophosphate + Diphosphate + CO2 (R10712, EC 2.5.1.3). Catalysed by thiamine-phosphate pyrophosphorylase: EQM13_04260.
9) Thiamin monophosphate <=> Thiamin diphosphate. Reaction R00617. No gene is listed for this step.

[De novo pyrimidine biosynthesis, glutamine (+ PRPP) => UMP (module M00051, partly present)]
1) L-Glutamine <=> Carbamoyl phosphate. Reaction R00575. No gene is listed for this step.
2) Carbamoyl phosphate <=> N-Carbamoyl-L-aspartate. Carbamoyl phosphate + L-Aspartate <=> Orthophosphate + N-Carbamoyl-L-aspartate (R01397, EC 2.1.3.2). Catalysed by aspartate carbamoyltransferase catalytic subunit: pyrB (EQM13_06575); aspartate carbamoyltransferase regulatory subunit: EQM13_06580.
3) N-Carbamoyl-L-aspartate <=> (S)-Dihydroorotate. (S)-Dihydroorotate + H2O <=> N-Carbamoyl-L-aspartate (R01993, EC 3.5.2.3). Catalysed by dihydroorotase: EQM13_02130, EQM13_06585.
4) (S)-Dihydroorotate <=> Orotate. (S)-Dihydroorotate + NAD+ <=> Orotate + H+ + NADH (R01869, EC 1.3.1.14). Catalysed by dihydroorotate dehydrogenase electron transfer subunit: EQM13_06595; dihydroorotate dehydrogenase (NAD+) catalytic subunit: EQM13_06600.
5) Orotate + 5-Phospho-alpha-D-ribose 1-diphosphate <=> Orotidine 5'-phosphate. Orotidine 5'-phosphate + Diphosphate <=> Orotate + 5-Phospho-alpha-D-ribose 1-diphosphate (R01870, EC 2.4.2.10). Catalysed by orotate phosphoribosyltransferase: EQM13_06605.
6) Orotidine 5'-phosphate <=> UMP. Orotidine 5'-phosphate <=> UMP + CO2 (R00965, EC 4.1.1.23). Catalysed by orotidine-5'-phosphate decarboxylase: pyrF (EQM13_06590).

[Guanine ribonucleotide biosynthesis, IMP => GDP,GTP (module M00050, partly present)]
1) IMP <=> Xanthosine 5'-phosphate. IMP + NAD+ + H2O <=> Xanthosine 5'-phosphate + NADH + H+ (R01130, EC 1.1.1.205). Catalysed by IMP dehydrogenase: guaB (EQM13_03895), EQM13_16620.
2) Xanthosine 5'-phosphate <=> GMP. ATP + Xanthosine 5'-phosphate + Ammonia <=> AMP + Diphosphate + GMP (R01230, EC 6.3.5.2). Catalysed by GMP synthase (glutamine-hydrolysing): EQM13_03900. Alternatively: ATP + Xanthosine 5'-phosphate + L-Glutamine + H2O <=> AMP + Diphosphate + GMP + L-Glutamate (R01231, EC 6.3.5.2). Catalysed by GMP synthase (glutamine-hydrolysing): EQM13_03900.
3) GMP <=> GDP. ATP + GMP <=> ADP + GDP (R00332, EC 2.7.4.8). Catalysed by guanylate kinase: EQM13_08120.
4) GDP <=> GTP. Reaction R00330. No gene is listed for this step.

[Pyrimidine deoxyribonucleotide biosynthesis, UDP => dTTP (module M00938, partly present)]
1) UDP <=> dUDP. dUDP + Thioredoxin disulfide + H2O <=> Thioredoxin + UDP (R02018, EC 1.17.4.1). Catalysed by ribonucleoside-diphosphate reductase alpha chain: EQM13_14725.
2) dUDP <=> dUTP. Reaction R02331. No gene is listed for this step.
3) dUTP <=> dUMP. dUTP + H2O <=> dUMP + Diphosphate (R02100, EC 3.6.1.23). Catalysed by dUTP diphosphatase: EQM13_08710.
4) dUMP <=> dTMP. 5,10-Methylenetetrahydrofolate + dUMP + NADPH + H+ <=> Tetrahydrofolate + dTMP + NADP+ (R06613, EC 2.1.1.148). Catalysed by thymidylate synthase (FAD): EQM13_14510.
5) dTMP <=> dTDP. ATP + dTMP <=> ADP + dTDP (R02094, EC 2.7.4.9). Catalysed by dTMP kinase: EQM13_02545.
6) dTDP <=> dTTP. Reaction R02093. No gene is listed for this step.

[Adenine ribonucleotide degradation, AMP => Urate (module M00958, partly present)]
1) AMP <=> IMP. Reaction R00181. No gene is listed for this step.
2) IMP <=> Inosine. IMP + H2O <=> Inosine + Orthophosphate (R01126, EC 3.1.3.5). Catalysed by 5'/3'-nucleotidase: surE (EQM13_17785).
3) From the substrate of step 1: AMP <=> Adenosine. AMP + H2O <=> Adenosine + Orthophosphate (R00183, EC 3.1.3.5). Catalysed by 5'/3'-nucleotidase: surE.
4) Adenosine <=> Inosine. Adenosine + H2O <=> Inosine + Ammonia (R01560, EC 3.5.4.4). Catalysed by purine-nucleoside/S-methyl-5'-thioadenosine phosphorylase / adenosine deaminase: pgeF (EQM13_10985).
5) Inosine <=> Hypoxanthine. Inosine + Orthophosphate <=> Hypoxanthine + alpha-D-Ribose 1-phosphate (R01863, EC 2.4.2.1). Catalysed by purine-nucleoside phosphorylase: EQM13_09125; purine-nucleoside/S-methyl-5'-thioadenosine phosphorylase / adenosine deaminase: pgeF.
6) Hypoxanthine <=> Xanthine. Reaction R01768 or R01769. No gene is listed for this step.
7) Xanthine <=> Urate. Reaction R02103 or R02107. No gene is listed for this step.

[Methionine degradation (module M00035, partly present)]
1) L-Methionine <=> S-Adenosyl-L-methionine. Orthophosphate + Diphosphate + S-Adenosyl-L-methionine <=> ATP + L-Methionine + H2O (R00177, EC 2.5.1.6). Catalysed by S-adenosylmethionine synthetase: EQM13_03330, EQM13_16210.
2) S-Adenosyl-L-methionine <=> S-Adenosyl-L-homocysteine. S-Adenosyl-L-methionine + DNA cytosine <=> S-Adenosyl-L-homocysteine + 5-Methylcytosine in DNA (R04858, EC 2.1.1.37). Catalysed by DNA (cytosine-5)-methyltransferase 1: dcm (EQM13_01200), dcm (EQM13_16105), dcm (EQM13_16220).
3) S-Adenosyl-L-homocysteine <=> L-Homocysteine. S-Adenosyl-L-homocysteine + H2O <=> Adenosine + L-Homocysteine (R00192, EC 3.13.2.1). Catalysed by adenosylhomocysteinase: EQM13_12430.
4) L-Serine + L-Homocysteine <=> L-Cystathionine. Reaction R01290. No gene is listed for this step.

[Adenine ribonucleotide biosynthesis, IMP => ADP,ATP (module M00049, partly present)]
1) IMP <=> N6-(1,2-Dicarboxyethyl)-AMP. GTP + IMP + L-Aspartate <=> GDP + Orthophosphate + N6-(1,2-Dicarboxyethyl)-AMP (R01135, EC 6.3.4.4). Catalysed by adenylosuccinate synthase: EQM13_05700.
2) N6-(1,2-Dicarboxyethyl)-AMP <=> AMP. N6-(1,2-Dicarboxyethyl)-AMP <=> Fumarate + AMP (R01083, EC 4.3.2.2). Catalysed by adenylosuccinate lyase: EQM13_05695.
3) AMP <=> ADP. ATP + AMP <=> 2 ADP (R00127, EC 2.7.4.3). Catalysed by adenylate kinase: EQM13_14300.
4) ADP <=> ATP. Reaction R00331. No gene is listed for this step.

[Pyrimidine ribonucleotide biosynthesis, UMP => UDP/UTP,CDP/CTP (module M00052, partly present)]
1) UMP <=> UDP. ATP + UMP <=> ADP + UDP (R00158, EC 2.7.4.22). Catalysed by uridylate kinase: EQM13_08615.
2) UDP <=> UTP. Reaction R00156. No gene is listed for this step.
3) UTP <=> CTP. ATP + UTP + Ammonia <=> ADP + Orthophosphate + CTP (R00571, EC 6.3.4.2). Catalysed by CTP synthase: EQM13_03120. Alternatively: ATP + UTP + L-Glutamine + H2O <=> ADP + Orthophosphate + CTP + L-Glutamate (R00573, EC 6.3.4.2). Catalysed by CTP synthase: EQM13_03120.
4) CTP <=> CDP. Reaction R00570. No gene is listed for this step.

[NAD biosynthesis, aspartate => quinolinate => NAD (module M00115, partly present)]
1) L-Aspartate <=> Iminoaspartate. Reaction R00481 or R07410 or R07407. No gene is listed for this step.
2) Iminoaspartate <=> Quinolinate. Reaction R04292. No gene is listed for this step.
3) Quinolinate <=> Nicotinate D-ribonucleotide. Nicotinate D-ribonucleotide + Diphosphate + CO2 <=> Quinolinate + 5-Phospho-alpha-D-ribose 1-diphosphate (R03348, EC 2.4.2.19). Catalysed by nicotinate-nucleotide pyrophosphorylase (carboxylating): EQM13_05605.
4) Nicotinate D-ribonucleotide <=> Deamino-NAD+. ATP + Nicotinate D-ribonucleotide <=> Diphosphate + Deamino-NAD+ (R03005, EC 2.7.7.18). Catalysed by nicotinate-nucleotide adenylyltransferase: EQM13_11665.
5) Deamino-NAD+ <=> NAD+. ATP + Deamino-NAD+ + Ammonia <=> AMP + Diphosphate + NAD+ (R00189, EC 6.3.1.5). Catalysed by NAD+ synthase: nadE (EQM13_11165).

[Pantothenate biosynthesis, valine/L-aspartate => pantothenate (module M00119, partly present)]
1) L-Valine <=> 3-Methyl-2-oxobutanoic acid. L-Valine + 2-Oxoglutarate <=> 3-Methyl-2-oxobutanoic acid + L-Glutamate (R01214, EC 2.6.1.42). Catalysed by branched-chain amino acid aminotransferase: EQM13_13335.
2) 3-Methyl-2-oxobutanoic acid <=> 2-Dehydropantoate. 5,10-Methylenetetrahydrofolate + 3-Methyl-2-oxobutanoic acid + H2O <=> Tetrahydrofolate + 2-Dehydropantoate (R01226, EC 2.1.2.11). Catalysed by 3-methyl-2-oxobutanoate hydroxymethyltransferase: panB (EQM13_11540).
3) 2-Dehydropantoate <=> (R)-Pantoate. (R)-Pantoate + NADP+ <=> 2-Dehydropantoate + NADPH + H+ (R02472, EC 1.1.1.169). Catalysed by 2-dehydropantoate 2-reductase: EQM13_12555.
4) New starting compound: L-Aspartate <=> beta-Alanine. Reaction R00489. No gene is listed for this step.
